Nucleotides and nucleic acids in Brevundimonas bacteroides DSM 4726
Subsystem of EMBL GEMs Brevundimonas bacteroides DSM 4726, a genome-scale metabolic model of Brevundimonas bacteroides DSM 4726. It holds 4 reactions and 4 genes.
The model file names no subsystems; reactions are grouped by the subsystem or pathway that their identifiers have in BiGG, VMH, KEGG or MetaCyc, so a group may be only a fragment of its pathway.

- ATP + Deoxycytidine → ADP + DCMP + H+ in the cytosol. Deoxycytidine kinase (EC 2.7.1.145, 2.7.1.213, 2.7.1.74), no gene assigned.
- ATP + Deoxyinosine → ADP + DIMP in the cytosol. Deoxyinosine kinase, no gene assigned.
- ATP + N2-Formyl-N1-(5-phospho-D-ribosyl)glycinamide + L-Glutamine + H2O → ADP + 2-(Formamido)-N1-(5-phospho-D-ribosyl)acetamidine + L-Glutamate + 2 H+ + Phosphate in the cytosol. Phosphoribosylformylglycinamidine synthase (EC 6.3.5.3), encoded by WP_029414772.1 and WP_029414776.1 and WP_029415857.1.
- ATP + 2-(Formamido)-N1-(5-phospho-D-ribosyl)acetamidine → ADP + 5-amino-1-(5-phospho-D-ribosyl)imidazole + H+ + Phosphate in the cytosol. Phosphoribosylaminoimidazole synthetase (EC 6.3.3.1), encoded by WP_029416119.1.